Fatty acid activation in an organism or community that the file does not name
Subsystem of SRR9220364.asm1 (Gibbons-Lab/2021_microbiome_course_data), a genome-scale metabolic model of an organism or community that the file does not name. It holds 7 reactions and 6 genes.
The model file names no subsystems; reactions are grouped by the subsystem or pathway that their identifiers have in BiGG, VMH, KEGG or MetaCyc, so a group may be only a fragment of its pathway.

- ATP + CoA + Hexadecanoate (n-C16:0) -> AMP + Palmitoyl-CoA (n-C16:0CoA) + Diphosphate in the cytosol. Fatty acid  CoA ligase  hexadecanoate (EC 6.2.1.3), encoded by k141_28_6 or k141_8_31 or k141_9_290 or k141_9_351 or k141_9_472.
- ATP + CoA + Hexadecenoate (n-C16:1) -> AMP + Hexadecenoyl-CoA (n-C16:1CoA) + Diphosphate in the cytosol. Fatty acid  CoA ligase  hexadecenoate, encoded by k141_28_6 or k141_8_31 or k141_9_290 or k141_9_351 or k141_9_472.
- ATP + CoA + Octadecanoate (n-C18:0) -> AMP + Diphosphate + Stearoyl-CoA (n-C18:0CoA) in the cytosol. Fatty acid  CoA ligase  octadecanoate (EC 6.2.1.3), encoded by k141_28_6 or k141_8_31 or k141_9_290 or k141_9_351 or k141_9_472.
- ATP + CoA + Octadecenoate (n-C18:1) -> AMP + Octadecenoyl-CoA (n-C18:1CoA) + Diphosphate in the cytosol. Fatty acid  CoA ligase  octadecenoate, encoded by k141_24_21 or k141_28_6 or k141_8_31 or k141_9_290 or k141_9_351 or k141_9_472.
- ATP + CoA + Vaccenic acid -> AMP + Diphosphate + Vaccenyl coenzyme A in the cytosol. Fatty-acid--CoA ligase, encoded by k141_28_6 or k141_9_351.
- ATP + CoA + Linoleic acid (all cis C18:2) n-6 -> AMP + Linoleic coenzyme A + Diphosphate in the cytosol. Linoleic acid:CoA ligase (AMP-forming) (EC 6.2.1.3), encoded by k141_28_6 or k141_8_31 or k141_9_290 or k141_9_351 or k141_9_472.
- ATP + CoA + Octanoate (n-C8:0) -> AMP + Octanoyl-CoA (n-C8:0CoA) + Diphosphate in the cytosol. Fatty-acid--CoA ligase (octanoate) (EC 6.2.1.3), encoded by k141_28_6 or k141_8_31 or k141_9_290 or k141_9_351 or k141_9_472.

Genes: k141_28_6, k141_8_31, k141_9_290, k141_9_351, k141_9_472, k141_24_21